Nucleotide sugar metabolism in Yersinia enterocolitica IP2222
Subsystem of AGORA2 Yersinia enterocolitica IP2222, a genome-scale metabolic model of Yersinia enterocolitica IP2222, version 2.01. It holds 6 reactions and 11 genes.

- D-Glucose 1-phosphate + GTP + H+ -> GDP-glucose + Diphosphate in the cytosol. GTP:alpha-D-glucose-1-phosphate guanylyltransferase, encoded by WP_019083448.1 or YEPO36_RS12020.
- CDP-3,6-dideoxy-D-glucose <-> CDP-3,6-dideoxy-D-mannose in the cytosol. CDP-3,6-dideoxy-D-glucose 2-epimerase, encoded by YEPO36_RS21255.
- ADP + D-Glucose 1-phosphate + H+ <-> ADP alpha-D-glucoside(2-) + phosphate in the cytosol. ADP:glucose-1-phosphate adenylyltransferase, encoded by WP_032901959.1.
- dTTP + D-Glucose 1-phosphate + H+ -> dTDP-glucose(2-) + Diphosphate in the cytosol. Glucose-1-Phosphate Thymidylyltransferase (EC 2.7.7.24), encoded by WP_019084354.1 or YEPO36_RS21240.
- dTDP-glucose(2-) -> dTDP-4-dehydro-6-deoxy-alpha-D-glucose(2-) + H2O in the cytosol. DTDPglucose 4, 6-Dehydratase (EC 4.2.1.46), encoded by WP_032900839.1 or YEPO36_RS03875 or YEPO36_RS21245.
- ATP + alpha-D-Ribose 5-phosphate <-> ADP + H+ + D-Ribose 1,5-bisphosphate in the cytosol. ATP:D-ribose-5-phosphate 1-phosphotransferase, encoded by YEPO36_RS09630 or WP_019079518.1.

Genes: WP_019083448.1, YEPO36_RS12020, YEPO36_RS21255, WP_032901959.1, WP_019084354.1, YEPO36_RS21240, YEPO36_RS09630, WP_019079518.1, WP_032900839.1, YEPO36_RS03875, YEPO36_RS21245